Path2Models BMID000000141705: Fatty acid degradation
Organism: Shewanella baltica (strain OS185)
33 reactions and 27 genes.
The model assigns no subsystems; reactions are grouped by the KEGG pathway of their KEGG reaction, so a group may be only a fragment of its pathway. Arrows are two-way because the pipeline did not curate directions.

1. Palmitoyl-CoA:oxygen 2-oxidoreductase (MNXR54966_i), EC 1.3.3.6, 1.3.8.7, 1.3.8.8, 1.3.8.9, 1.3.99.-, 1.3.99.13, 1.3.99.3
   H(+) + palmitoyl-CoA + FAD <=> H(+) + FADH2 + (E)-hexadec-2-enoyl-CoA  (intracellular)
   Genes: Shew185_2019

2. (S)-3-Hydroxyhexadecanoyl-CoA hydro-lyase (MNXR1871_i), EC 4.2.1.17, 4.2.1.74
   H2O + (E)-hexadec-2-enoyl-CoA <=> (S)-3-hydroxypalmitoyl-CoA  (intracellular)
   Genes: Shew185_0016 or Shew185_2780

3. (S)-3-Hydroxyhexadecanoyl-CoA:NAD+ oxidoreductase (MNXR2906_i), EC 1.1.1.211, 1.1.1.35
   H(+) + NADH(2-) + 3-oxopalmitoyl-CoA(4-) <=> NAD(+) + (S)-3-hydroxypalmitoyl-CoA  (intracellular)
   Genes: Shew185_0016 or Shew185_2780

4. (S)-3-Hydroxybutanoyl-CoA:NAD+ oxidoreductase (MNXR2899_i), EC 1.1.1.157, 1.1.1.211, 1.1.1.35
   H(+) + NADH(2-) + acetoacetyl-CoA(4-) <=> (S)-3-hydroxybutanoyl-CoA(4-) + NAD(+)  (intracellular)
   Genes: Shew185_0016 or Shew185_2780

5. (S)-3-Hydroxybutanoyl-CoA hydro-lyase (MNXR1863_i), EC 4.2.1.-, 4.2.1.116, 4.2.1.17, 4.2.1.55
   H2O + crotonoyl-CoA(4-) <=> (S)-3-hydroxybutanoyl-CoA(4-)  (intracellular)
   Genes: Shew185_0016 or Shew185_2780 or MetaCyc_GJ99_801_MONOMER or MetaCyc_GJ99_1528_MONOMER or MetaCyc_GJ99_1529_MONOMER or MetaCyc_GJ99_2945_MONOMER or MetaCyc_GJ99_3916_MONOMER

6. (S)-3-Hydroxybutanoyl-CoA 3-epimerase (MNXR6494_i), EC 5.1.2.3
   (R)-3-hydroxybutanoyl-CoA(4-) <=> (S)-3-hydroxybutanoyl-CoA(4-)  (intracellular)
   Genes: Shew185_0016 or Shew185_2780

7. (S)-hydroxyhexanoyl-CoA:NAD+ oxidoreductase (MNXR2901_i), EC 1.1.1.211, 1.1.1.35
   H(+) + NADH(2-) + 3-oxohexanoyl-CoA <=> (S)-3-hydroxyhexanoyl-CoA + NAD(+)  (intracellular)
   Genes: Shew185_0016 or Shew185_2780

8. (S)-Hydroxyhexanoyl-CoA hydro-lyase (MNXR1866_i), EC 4.2.1.-, 4.2.1.17, 4.2.1.74
   H2O + trans-hex-2-enoyl-CoA <=> (S)-3-hydroxyhexanoyl-CoA  (intracellular)
   Genes: Shew185_0016 or Shew185_2780

9. (S)-hydroxyoctanoyl-CoA:NAD+ oxidoreductase (MNXR2902_i), EC 1.1.1.211, 1.1.1.35
   H(+) + NADH(2-) + 3-oxooctanoyl-CoA <=> (S)-3-hydroxyoctanoyl-CoA + NAD(+)  (intracellular)
   Genes: Shew185_0016 or Shew185_2780

10. (S)-Hydroxyoctanoyl-CoA hydro-lyase (MNXR1867_i), EC 4.2.1.17, 4.2.1.74
   H2O + trans-oct-2-enoyl-CoA <=> (S)-3-hydroxyoctanoyl-CoA  (intracellular)
   Genes: Shew185_0016 or Shew185_2780

11. (S)-hydroxydecanoyl-CoA:NAD+ oxidoreductase (MNXR2903_i), EC 1.1.1.211, 1.1.1.35
   H(+) + NADH(2-) + 3-oxodecanoyl-CoA <=> (S)-3-hydroxydecanoyl-CoA + NAD(+)  (intracellular)
   Genes: Shew185_0016 or Shew185_2780

12. (S)-Hydroxydecanoyl-CoA hydro-lyase (MNXR1868_i), EC 4.2.1.17, 4.2.1.74
   H2O + trans-dec-2-enoyl-CoA <=> (S)-3-hydroxydecanoyl-CoA  (intracellular)
   Genes: Shew185_0016 or Shew185_2780 or MetaCyc_GJ99_801_MONOMER or MetaCyc_GJ99_1528_MONOMER or MetaCyc_GJ99_1529_MONOMER or MetaCyc_GJ99_2945_MONOMER or MetaCyc_GJ99_3916_MONOMER

13. (S)-3-hydroxydodecanoyl-CoA:NAD+ oxidoreductase (MNXR2904_i), EC 1.1.1.211, 1.1.1.35
   H(+) + NADH(2-) + 3-oxolauroyl-CoA <=> (S)-3-hydroxylauroyl-CoA + NAD(+)  (intracellular)
   Genes: Shew185_0016 or Shew185_2780

14. (S)-3-Hydroxydodecanoyl-CoA hydro-lyase (MNXR1869_i), EC 4.2.1.17, 4.2.1.74
   H2O + trans-dodec-2-enoyl-CoA(4-) <=> (S)-3-hydroxylauroyl-CoA  (intracellular)
   Genes: Shew185_0016 or Shew185_2780

15. primary_alcohol:NAD+ oxidoreductase (MNXR5765_i), EC 1.1.1.1, 1.1.1.71
   H(+) + NADH(2-) + aldehyde <=> NAD(+) + a primary alcohol  (intracellular)
   Genes: Shew185_1312 or Shew185_1948 or Shew185_2408 or MetaCyc_GJ99_1687_MONOMER or MetaCyc_GJ99_1995_MONOMER or MetaCyc_GJ99_2901_MONOMER or MetaCyc_GJ99_4085_MONOMER

16. (S)-3-Hydroxytetradecanoyl-CoA:NAD+ oxidoreductase (MNXR2905_i), EC 1.1.1.211, 1.1.1.35
   H(+) + NADH(2-) + 3-oxotetradecanoyl-CoA <=> (S)-3-hydroxytetradecanoyl-CoA + NAD(+)  (intracellular)
   Genes: Shew185_0016 or Shew185_2780

17. (S)-3-Hydroxytetradecanoyl-CoA hydro-lyase (MNXR1870_i), EC 4.2.1.17, 4.2.1.74
   H2O + trans-tetradec-2-enoyl-CoA <=> (S)-3-hydroxytetradecanoyl-CoA  (intracellular)
   Genes: Shew185_0016 or Shew185_2780

18. Aldehyde:NAD+ oxidoreductase (MNXR5569_i), EC 1.2.1.3, 1.2.1.5
   H2O + aldehyde + NAD(+) <=> 2 H(+) + NADH(2-) + fatty acid anion  (intracellular)
   Genes: Shew185_0248 or MetaCyc_GJ99_265_MONOMER or MetaCyc_GJ99_1012_MONOMER or MetaCyc_GJ99_1035_MONOMER or MetaCyc_GJ99_1187_MONOMER

19. Decanoyl-CoA:(acceptor) 2,3-oxidoreductase (MNXR54963_i), EC 1.3.3.6, 1.3.8.7, 1.3.8.8, 1.3.99.-, 1.3.99.13, 1.3.99.3
   H(+) + FADH2 + trans-dec-2-enoyl-CoA <=> H(+) + decanoyl-CoA + FAD  (intracellular)
   Genes: Shew185_2019

20. Decanoyl-CoA:acetyl-CoA C-acyltransferase (MNXR346_i), EC 2.3.1.155, 2.3.1.16, 2.3.1.9
   CoA + 3-oxolauroyl-CoA <=> acetyl-CoA(4-) + decanoyl-CoA  (intracellular)
   Genes: Shew185_0015 or Shew185_2781

21. butanoyl-CoA:acetyl-CoA C-butanoyltransferase (MNXR343_i), EC 2.3.1.155, 2.3.1.16, 2.3.1.9
   CoA + 3-oxohexanoyl-CoA <=> acetyl-CoA(4-) + butanoyl-CoA  (intracellular)
   Genes: Shew185_1489 or Shew185_0015 or Shew185_2781

22. Hexanoyl-CoA:acetyl-CoA C-acyltransferase (MNXR344_i), EC 2.3.1.155, 2.3.1.16, 2.3.1.9
   CoA + 3-oxooctanoyl-CoA <=> acetyl-CoA(4-) + hexanoyl-CoA  (intracellular)
   Genes: Shew185_0015 or Shew185_2781

23. Octanoyl-CoA:acetyl-CoA C-acyltransferase (MNXR345_i), EC 2.3.1.155, 2.3.1.16, 2.3.1.9
   CoA + 3-oxodecanoyl-CoA <=> acetyl-CoA(4-) + octanoyl-CoA(4-)  (intracellular)
   Genes: Shew185_0015 or Shew185_2781

24. Lauroyl-CoA:acetyl-CoA C-acyltransferase (MNXR347_i), EC 2.3.1.155, 2.3.1.16, 2.3.1.9
   CoA + 3-oxotetradecanoyl-CoA <=> acetyl-CoA(4-) + lauroyl-CoA(4-)  (intracellular)
   Genes: Shew185_0015 or Shew185_2781

25. myristoyl-CoA:acetylCoA C-myristoyltransferase (MNXR348_i), EC 2.3.1.155, 2.3.1.16, 2.3.1.9
   CoA + 3-oxopalmitoyl-CoA(4-) <=> acetyl-CoA(4-) + myristoyl-CoA(4-)  (intracellular)
   Genes: Shew185_0015 or Shew185_2781

26. Acetyl-CoA:acetyl-CoA C-acetyltransferase (MNXR341_i), EC 2.3.1.16, 2.3.1.9
   CoA + acetoacetyl-CoA(4-) <=> 2 acetyl-CoA(4-)  (intracellular)
   Genes: Shew185_1489

27. Tetradecanoyl-CoA:(acceptor) 2,3-oxidoreductase (MNXR54965_i), EC 1.3.3.6, 1.3.8.7, 1.3.8.8, 1.3.8.9, 1.3.99.-, 1.3.99.13, 1.3.99.3
   H(+) + myristoyl-CoA(4-) + FAD <=> H(+) + FADH2 + trans-tetradec-2-enoyl-CoA  (intracellular)
   Genes: Shew185_2019

28. Lauroyl-CoA:(acceptor) 2,3-oxidoreductase (MNXR54964_i), EC 1.3.3.6, 1.3.8.7, 1.3.8.8, 1.3.99.-, 1.3.99.13, 1.3.99.3
   H(+) + lauroyl-CoA(4-) + FAD <=> H(+) + FADH2 + trans-dodec-2-enoyl-CoA(4-)  (intracellular)
   Genes: Shew185_2019

29. Octanoyl-CoA:oxygen 2-oxidoreductase (MNXR54962_i), EC 1.3.3.6, 1.3.8.7, 1.3.8.8, 1.3.99.-, 1.3.99.13, 1.3.99.3
   H(+) + octanoyl-CoA(4-) + FAD <=> H(+) + FADH2 + trans-oct-2-enoyl-CoA  (intracellular)
   Genes: Shew185_2019

30. Hexanoyl-CoA:(acceptor) 2,3-oxidoreductase (MNXR54961_i), EC 1.3.3.6, 1.3.8.1, 1.3.8.7, 1.3.8.8, 1.3.99.-, 1.3.99.13, 1.3.99.2, 1.3.99.3
   H(+) + FADH2 + trans-hex-2-enoyl-CoA <=> H(+) + hexanoyl-CoA + FAD  (intracellular)
   Genes: Shew185_2019

31. Butanoyl-CoA:oxygen 2-oxidoreductase (MNXR54960_i), EC 1.3.3.6, 1.3.8.1, 1.3.8.7, 1.3.99.-, 1.3.99.2, 1.3.99.3
   H(+) + crotonoyl-CoA(4-) + FADH2 <=> H(+) + butanoyl-CoA + FAD  (intracellular)
   Genes: Shew185_2019

32. cis,cis-3,6-Dodecadienoyl-CoA delta3-cis-delta2-trans-isomerase (MNXR41664_i), EC 5.3.3.8
   trans,cis-Lauro-2,6-dienoyl-CoA <=> cis,cis-3,6-Dodecadienoyl-CoA  (intracellular)
   Genes: Shew185_0016 or Shew185_2780

33. Palmitate:CoA ligase (AMP-forming) (MNXR2003_i), EC 6.2.1.12, 6.2.1.3
   diphosphate(3-) + AMP + palmitoyl-CoA <=> palmitate + CoA + ATP  (intracellular)
   Genes: Shew185_0075 or Shew185_1025 or Shew185_1891 or MetaCyc_GJ99_1938_MONOMER

Genes: Shew185_2019, Shew185_0016, Shew185_2780, MetaCyc_GJ99_801_MONOMER, MetaCyc_GJ99_1528_MONOMER, MetaCyc_GJ99_1529_MONOMER, MetaCyc_GJ99_2945_MONOMER, MetaCyc_GJ99_3916_MONOMER, Shew185_1489, Shew185_0015, Shew185_2781, Shew185_1312, Shew185_1948, Shew185_2408, MetaCyc_GJ99_1687_MONOMER, MetaCyc_GJ99_1995_MONOMER, MetaCyc_GJ99_2901_MONOMER, MetaCyc_GJ99_4085_MONOMER, Shew185_0248, MetaCyc_GJ99_265_MONOMER, MetaCyc_GJ99_1012_MONOMER, MetaCyc_GJ99_1035_MONOMER, MetaCyc_GJ99_1187_MONOMER, Shew185_0075, Shew185_1025, Shew185_1891, MetaCyc_GJ99_1938_MONOMER